Cardiolipin Biosynthesis CL(i-13:0/i-15:0/a-21:0/i-12:0) (SMP0057939, PW058864)

Organism: Homo sapiens
Category: Disease

Summary:
Cardiolipin (CL) is an important component of the inner mitochondrial membrane where it constitutes about 20% of the total lipid composition. It is essential for the optimal function of numerous enzymes that are involved in mitochondrial energy metabolism. (Wikipedia) Cardiolipin biosynthesis occurs mainly in the mitochondria, but there also exists an alternative synthesis route for CDP-diacylglycerol that takes place in the endoplasmic reticulum. This second route may supplement this pathway. All membrane-localized enzymes are coloured dark green in the image. First, dihydroxyacetone phosphate (or glycerone phosphate) from glycolysis is used by the cytosolic enzyme glycerol-3-phosphate dehydrogenase [NAD(+)] to synthesize sn-glycerol 3-phosphate. Second, the mitochondrial outer membrane enzyme glycerol-3-phosphate acyltransferase esterifies an acyl-group to the sn-1 position of sn-glycerol 3-phosphate to form 1-acyl-sn-glycerol 3-phosphate (lysophosphatidic acid or LPA). Third, the enzyme 1-acyl-sn-glycerol-3-phosphate acyltransferase converts LPA into phosphatidic acid (PA or 1,2-diacyl-sn-glycerol 3-phosphate) by esterifying an acyl-group to the sn-2 position of the glycerol backbone. PA is then transferred to the inner mitochondrial membrane to continue cardiolipin synthesis. Fourth, magnesium-dependent phosphatidate cytidylyltransferase catalyzes the conversion of PA into CDP-diacylglycerol. Fifth, CDP-diacylglycerol--glycerol-3-phosphate 3-phosphatidyltransferase synthesizes phosphatidylglycerophosphate (PGP). Sixth, phosphatidylglycerophosphatase and protein-tyrosine phosphatase dephosphorylates PGP to form phosphatidylglycerol (PG). Last, cardiolipin synthase catalyzes the synthesis of cardiolipin by transferring a phosphatidyl group from a second CDP-diacylglycerol to PG. It requires a divalent metal cation cofactor. Newly synthesized cardiolipins undergo remodeling, a process carried out by the enzyme tafazzin. A mutated tafazzin gene disrupts this post-synthetic remodeling and causes Barth syndrome (BTHS), an X-linked human disease (PMID: 16973164). BTHS patients seem to lack acyl specificity and consequently, many potential cardiolipin species can exist (PMID: 16226238).

Reactions:
1. NADH + Dihydroxyacetone phosphate + Hydrogen Ion => NAD + Glycerol 3-phosphate; enzyme: Glycerol-3-phosphate dehydrogenase [NAD(+)], cytoplasmic (GPD1)
2. Isotridecanoyl-CoA + Glycerol 3-phosphate => Coenzyme A + LPA(i-13:0/0:0); enzyme: Glycerol-3-phosphate acyltransferase 1, mitochondrial (GPAM)
3. LPA(i-13:0/0:0) + Isopentadecanoyl-CoA => Coenzyme A + PA(i-13:0/i-15:0); enzyme: 1-acyl-sn-glycerol-3-phosphate acyltransferase epsilon (AGPAT5)
4. PA(i-13:0/i-15:0) + Cytidine triphosphate => CDP-DG(i-13:0/i-15:0) + Pyrophosphate; enzyme: Phosphatidate cytidylyltransferase 2 (CDS2); EC 2.7.7.41
5. CDP-DG(i-13:0/i-15:0) + Glycerol 3-phosphate => Cytidine monophosphate + PGP(i-13:0/i-15:0); enzyme: CDP-diacylglycerol--glycerol-3-phosphate 3-phosphatidyltransferase, mitochondrial (PGS1); EC 2.7.8.5
6. Water + PGP(i-13:0/i-15:0) => PG(i-13:0/i-15:0) + Phosphate; enzyme: Phosphatidylglycerophosphatase and protein-tyrosine phosphatase 1 (PTPMT1)
7. PG(i-13:0/i-15:0) + CDP-DG(a-21:0/i-12:0) => CL(i-13:0/i-15:0/a-21:0/i-12:0) + Cytidine monophosphate; enzyme: Cardiolipin synthase (CRLS1)

Linked pathways:
Glycolysis via Dihydroxyacetone phosphate

Proteins:
Phosphatidate cytidylyltransferase 2 (CDS2, O95674); Cardiolipin synthase (CRLS1, Q9UJA2); CDP-diacylglycerol--glycerol-3-phosphate 3-phosphatidyltransferase, mitochondrial (PGS1, Q32NB8); Glycerol-3-phosphate acyltransferase 1, mitochondrial (GPAM, Q9HCL2); Glycerol-3-phosphate dehydrogenase [NAD(+)], cytoplasmic (GPD1, P21695); Phosphatidylglycerophosphatase and protein-tyrosine phosphatase 1 (PTPMT1, Q8WUK0); 1-acyl-sn-glycerol-3-phosphate acyltransferase epsilon (AGPAT5, Q9NUQ2)

Metabolites:
CDP-DG(a-21:0/i-12:0); CDP-DG(i-13:0/i-15:0); CL(i-13:0/i-15:0/a-21:0/i-12:0); Coenzyme A; Cytidine monophosphate; Cytidine triphosphate; Dihydroxyacetone phosphate; Glycerol 3-phosphate; Hydrogen Ion; Isopentadecanoyl-CoA; Isotridecanoyl-CoA; LPA(i-13:0/0:0); NAD; NADH; PA(i-13:0/i-15:0); PG(i-13:0/i-15:0); PGP(i-13:0/i-15:0); Phosphate; Pyrophosphate; Water

References:
PMID 16678169, PMID 21173190, PMID 22409430, PMID 18238778, PMID 16460752, PMID 24549054, PMID 7772607, PMID 14702039, PMID 17974005